# Phenylalanine, tyrosine and tryptophan biosynthesis - Aliarcobacter butzleri ED-1
KEGG pathway abt00400
Organism: Aliarcobacter butzleri ED-1 (Prokaryotes > Bacteria > Campylobacterota > Aliarcobacter)
Projected from a reference pathway through KEGG orthologs, so not all of it need apply to this organism.
Class: Metabolism > Amino acid metabolism

Shikimate pathway, phosphoenolpyruvate + erythrose-4P => chorismate (module M00022, complete in this genome)
1. Phosphoenolpyruvate + D-Erythrose 4-phosphate => 2-Dehydro-3-deoxy-D-arabino-heptonate 7-phosphate. Phosphoenolpyruvate + D-Erythrose 4-phosphate + H2O <=> 2-Dehydro-3-deoxy-D-arabino-heptonate 7-phosphate + Orthophosphate (R01826, EC 2.5.1.54). Catalysed by 3-deoxy-7-phosphoheptulonate synthase: ABED_0208.
2. 2-Dehydro-3-deoxy-D-arabino-heptonate 7-phosphate => 3-Dehydroquinate. 2-Dehydro-3-deoxy-D-arabino-heptonate 7-phosphate <=> 3-Dehydroquinate + Orthophosphate (R03083, EC 4.2.3.4). Catalysed by 3-dehydroquinate synthase: ABED_1070.
3. 3-Dehydroquinate <=> 3-Dehydroshikimate. 3-Dehydroquinate <=> 3-Dehydroshikimate + H2O (R03084, EC 4.2.1.10). Catalysed by 3-dehydroquinate dehydratase II: ABED_0464.
4. 3-Dehydroshikimate <=> Shikimate. Shikimate + NADP+ <=> 3-Dehydroshikimate + NADPH + H+ (R02413, EC 1.1.1.25). Catalysed by shikimate dehydrogenase: ABED_1022.
5. Shikimate => Shikimate 3-phosphate. ATP + Shikimate <=> ADP + Shikimate 3-phosphate (R02412, EC 2.7.1.71). Catalysed by shikimate kinase: ABED_0358.
6. Shikimate 3-phosphate <=> 5-O-(1-Carboxyvinyl)-3-phosphoshikimate. Phosphoenolpyruvate + Shikimate 3-phosphate <=> Orthophosphate + 5-O-(1-Carboxyvinyl)-3-phosphoshikimate (R03460, EC 2.5.1.19). Catalysed by 3-phosphoshikimate 1-carboxyvinyltransferase: ABED_1858.
7. 5-O-(1-Carboxyvinyl)-3-phosphoshikimate => Chorismate. 5-O-(1-Carboxyvinyl)-3-phosphoshikimate <=> Chorismate + Orthophosphate (R01714, EC 4.2.3.5). Catalysed by chorismate synthase: ABED_1498.

Tryptophan biosynthesis, chorismate => tryptophan (module M00023, complete in this genome)
1. Chorismate => Anthranilate. Chorismate + Ammonia <=> Anthranilate + Pyruvate + H2O (R00985, EC 4.1.3.27). Catalysed by anthranilate synthase component I: ABED_0608; anthranilate synthase component II: ABED_1808. Alternatively: Chorismate + L-Glutamine <=> Anthranilate + Pyruvate + L-Glutamate (R00986, EC 4.1.3.27). Catalysed by anthranilate synthase component I: ABED_0608; anthranilate synthase component II: ABED_1808.
2. Anthranilate <=> N-(5-Phospho-D-ribosyl)anthranilate. N-(5-Phospho-D-ribosyl)anthranilate + Diphosphate <=> Anthranilate + 5-Phospho-alpha-D-ribose 1-diphosphate (R01073, EC 2.4.2.18). Catalysed by anthranilate phosphoribosyltransferase: ABED_0343, ABED_1191.
3. N-(5-Phospho-D-ribosyl)anthranilate <=> 1-(2-Carboxyphenylamino)-1-deoxy-D-ribulose 5-phosphate (R03509, EC 5.3.1.24). Catalysed by phosphoribosylanthranilate isomerase: ABED_0782.
4. 1-(2-Carboxyphenylamino)-1-deoxy-D-ribulose 5-phosphate <=> Indoleglycerol phosphate. 1-(2-Carboxyphenylamino)-1-deoxy-D-ribulose 5-phosphate <=> Indoleglycerol phosphate + CO2 + H2O (R03508, EC 4.1.1.48). Catalysed by indole-3-glycerol phosphate synthase: ABED_0773.
5. Indoleglycerol phosphate <=> L-Tryptophan. L-Serine + Indoleglycerol phosphate <=> L-Tryptophan + D-Glyceraldehyde 3-phosphate + H2O (R02722, EC 4.2.1.20). Catalysed by tryptophan synthase alpha chain: ABED_1610; tryptophan synthase beta chain: ABED_0650, ABED_1209.

Tyrosine biosynthesis, chorismate => HPP => tyrosine (module M00025, partly present)
1. Chorismate <=> Prephenate (R01715, EC 5.4.99.5). Catalysed by chorismate mutase / prephenate dehydratase: ABED_1932.
2. Prephenate <=> 3-(4-Hydroxyphenyl)pyruvate. Prephenate + NAD+ <=> 3-(4-Hydroxyphenyl)pyruvate + CO2 + NADH + H+ (R01728, EC 1.3.1.12). Catalysed by prephenate dehydrogenase: ABED_1132.
3. 3-(4-Hydroxyphenyl)pyruvate <=> L-Tyrosine. L-Tyrosine + 2-Oxoglutarate <=> 3-(4-Hydroxyphenyl)pyruvate + L-Glutamate (R00734, EC 2.6.1.1, 2.6.1.9). Catalysed by aspartate aminotransferase: ABED_0873; histidinol-phosphate aminotransferase: ABED_1933.

Further reactions
- Prephenate => Phenylpyruvate. Prephenate <=> Phenylpyruvate + H2O + CO2 (R01373, EC 4.2.1.51). Catalysed by chorismate mutase / prephenate dehydratase: ABED_1932.
- Phenylpyruvate <=> L-Phenylalanine. L-Phenylalanine + 2-Oxoglutarate <=> Phenylpyruvate + L-Glutamate (R00694, EC 2.6.1.1, 2.6.1.9). Catalysed by aspartate aminotransferase: ABED_0873; histidinol-phosphate aminotransferase: ABED_1933.
- L-Arogenate => L-Phenylalanine. L-Arogenate <=> L-Phenylalanine + H2O + CO2 (R00691, EC 4.2.1.51). Catalysed by chorismate mutase / prephenate dehydratase: ABED_1932.
- Indoleglycerol phosphate <=> Indole. Indoleglycerol phosphate <=> Indole + D-Glyceraldehyde 3-phosphate (R02340, EC 4.2.1.20). Catalysed by tryptophan synthase alpha chain: ABED_1610; tryptophan synthase beta chain: ABED_0650, ABED_1209.
- Indole => L-Tryptophan. L-Serine + Indole <=> L-Tryptophan + H2O (R00674, EC 4.2.1.20). Catalysed by tryptophan synthase alpha chain: ABED_1610; tryptophan synthase beta chain: ABED_0650, ABED_1209.

Modules complete in this genome
- Shikimate pathway, phosphoenolpyruvate + erythrose-4P => chorismate (M00022)
- Tryptophan biosynthesis, chorismate => tryptophan (M00023)
